AGORA2 Mycoplasma pneumoniae PI 1428: Fructose and mannose metabolism
Organism: Mycoplasma pneumoniae PI 1428
11 reactions and 11 genes.
Reactions are grouped by the subsystem they have in other AGORA2 strains.

1. ATP:erythritol 4-phosphotransferase (ETLPT)
   ATP + Erythritol <=> ADP + D-Erythritol 4-phosphate  (cytoplasm)
   Genes: C897_RS00275 or WP_014325309.1

2. D-Fructose 1-Phosphate D-Glyceraldehyde-3-Phosphate-Lyase (FBA2), EC 4.1.2.13
   D-Fructose 1-phosphate <=> Dihydroxyacetone phosphate + D-Glyceraldehyde  (cytoplasm)
   Genes: C897_RS00140

3. Fucokinase (FK), EC 2.7.1.52
   ATP + L-fucose => ADP + L-Fucose 1-phosphate + H+  (cytoplasm)
   Genes: C897_RS00440 or WP_010874436.1

4. mannitol-1-phosphate 5-dehydrogenase (M1PD), EC 1.1.1.17
   D-Mannitol 1-phosphate + NAD+ <=> D-Fructose 6-phosphate + H+ + NADH  (cytoplasm)
   Genes: WP_010875009.1 or C897_RS03690 or C897_RS03690 or WP_010875009.1

5. ITP:D-fructose-6-phosphate 1-phosphotransferase (ITPF6PT)
   D-Fructose 6-phosphate + ITP(3-) <=> D-Fructose 1,6-bisphosphate + H+ + IDP(3-)  (cytoplasm)
   Genes: C897_RS02205

6. UTP:D-Fructose-6-Phosphate 1-Phosphotransferase (r0191)
   D-Fructose 6-phosphate + UTP => D-Fructose 1,6-bisphosphate + H+ + UDP  (cytoplasm)
   Genes: C897_RS02205

7. Mannose-1-Phosphate Guanylyltransferase (GDP) (MAN1PT2), EC 2.7.7.22
   GDP + H+ + D-Mannose 1-phosphate => GDP-alpha-D-mannose(2-) + phosphate  (cytoplasm)

8. mannose isomerase (MANISO)
   D-Mannose <=> D-Fructose  (cytoplasm)

9. xylose isomerase (XYLI2), EC 5.3.1.5
   D-glucose <=> D-Fructose  (cytoplasm)
   Genes: C897_RS01410 or WP_010874607.1

10. Phosphomannomutase (PMANM), EC 5.4.2.8
   D-Mannose 1-phosphate <=> D-Mannose 6-phosphate  (cytoplasm)
   Genes: WP_010874423.1

11. UTP:D-Tagatose 6-phosphate 1-phosphotransferase (r0612)
   D-Tagatose 6-phosphate + UTP <=> H+ + D-Tagatose 1,6-biphosphate + UDP  (cytoplasm)
   Genes: C897_RS02205

Genes: C897_RS00275, WP_014325309.1, C897_RS00140, C897_RS00440, WP_010874436.1, C897_RS02205, WP_010875009.1, C897_RS03690, WP_010874423.1, C897_RS01410, WP_010874607.1